Retinol metabolism in Lactobacillus johnsonii
Subsystem of Lactobacillus johnsonii strain 770_LJOH (Tjmoutinho/Lactobacillus), a genome-scale metabolic model of Lactobacillus johnsonii. It holds 4 reactions and 2 genes.
The model file names no subsystems; reactions are grouped by the subsystem or pathway that their identifiers have in BiGG, VMH, KEGG or MetaCyc, so a group may be only a fragment of its pathway.

- Palmitoyl-CoA + Retinol ⇌ CoA + Retinol palmitate in the cytosol. Palmitoyl-CoA:retinol O-acyltransferase (EC 2.3.1.76), encoded by 33959_._145_._peg_._1353.
- Retinol + Acyl-CoA ⇌ CoA + H+ + Retinyl ester in the cytosol. Acyl-CoA:retinol O-acyltransferase (EC 2.3.1.76), encoded by 33959_._145_._peg_._1353.
- NAD + Retinol ⇌ NADH + H+ + Retinal in the cytosol. Retinol:NAD+ oxidoreductase (EC 1.1.1.1, 1.1.1.105), encoded by 33959_._145_._peg_._1270.
- Palmitoyl-CoA + 11-cis-Retinol ⇌ CoA + 11-cis-Retinyl palmitate in the cytosol. Palmitoyl-CoA:retinol O-acyltransferase (EC 2.3.1.76), encoded by 33959_._145_._peg_._1353.

Genes: 33959_._145_._peg_._1353, 33959_._145_._peg_._1270